RAW264_7_withacetate_lactate (mabouelkheirdepauw/modelwithlactateandacetate): Urea cycle/amino group metabolism
Organism: Mus musculus
18 reactions and 16 genes.

- L-Arginine + H2O -> Ornithine + Urea in the cytoplasm. Arginase (EC 3.5.3.1), encoded by Arg1.
- L-Arginine + Glycine <-> Guanidinoacetate + Ornithine in the cytoplasm. Glycine amidinotransferase (c) (EC 2.1.4.1), encoded by Gatm.
- S-Adenosyl-L-methionine + Guanidinoacetate <-> S-Adenosyl-L-homocysteine + Creatine + H+ in the cytoplasm. Guanidinoacetate N-methyltransferase (c) (EC 2.1.1.2), encoded by (Gamt) or (Gamt).
- ATP + Creatine <-> ADP + Phosphocreatine in the cytoplasm. ATP Creatine kinase (c) (EC 2.7.3.2), encoded by (Ckb) or (Ckm) and (Ckb) or (Ckm).
- Creatine [cytoplasm] -> Creatine [mitochondrion]. Creatine transport to/from mitochondria via diffusion, no gene assigned.
- ATP + Creatine <-> ADP + Phosphocreatine in the mitochondrion. ATP Creatine kinase (EC 2.7.3.2), encoded by (S0001) or (Ckmt2).
- Phosphocreatine [mitochondrion] -> Phosphocreatine [cytoplasm]. Phosphocreatine transport to/from mitochondria via diffusion, no gene assigned.
- H+ + Ornithine -> CO2 + Putrescine in the cytoplasm. Ornithine Decarboxylase (EC 4.1.1.17), encoded by Odc1.
- S-Adenosylmethioninamine + Putrescine -> 5-Methylthioadenosine + H+ + Spermidine in the cytoplasm. Spermidine synthase (EC 2.5.1.16), encoded by Srm.
- Urea [cytoplasm] <-> Urea [mitochondrion]. Urea transport via diffusion, encoded by Aqp9.
- L-Arginine + H2O -> Ornithine + Urea in the mitochondrion. Arginase (m) (EC 3.5.3.1), encoded by Arg2.
- 2-Oxoglutarate + Ornithine <-> L-Glutamate 5-semialdehyde + L-Glutamate in the mitochondrion. L-Ornithine:2-oxo-acid aminotransferase (EC 2.6.1.13), encoded by Oat.
- ATP + L-Glutamate -> ADP + L-Glutamate 5-phosphate in the mitochondrion. Glutamate 5-kinase (m) (EC 2.7.2.11), encoded by Aldh18a1.
- L-Glutamate 5-phosphate + H+ + NADPH -> L-Glutamate 5-semialdehyde + NADP+ + Phosphate in the mitochondrion. Glutamate-5-semialdehyde dehydrogenase, mitochondria (EC 1.2.1.41), encoded by Aldh18a1.
- CO2 + H2O <-> H+ + Bicarbonate in the mitochondrion. HCO3 equilibration reaction (EC 4.2.1.1), no gene assigned.
- 1-Pyrroline-5-carboxylate + 2 H+ + NADPH -> NADP+ + L-Proline in the cytoplasm. Pyrroline-5-carboxylate reductase (EC 1.5.1.2), encoded by (Pycr2) or (Pycr3).
- 1-Pyrroline-5-carboxylate + 2 H+ + NADH -> NAD+ + L-Proline in the cytoplasm. Pyrroline-5-carboxylate reductase(nadh) (EC 1.5.1.2, 1.5.99.8), encoded by (Pycr2) or (Pycr3).
- FAD + Sarcosine + 5;6;7;8-Tetrahydrofolate -> FADH2 + Glycine + 5;10-Methylenetetrahydrofolate in the mitochondrion. Sarcosine dehydrogenase (m), encoded by Sardh.